A KEGG organism pathway
Organism: Hafnia alvei (Prokaryotes > Bacteria > Enterobacteria > Hafnia)
The steps and any description are KEGG's general ones. This genome's genes are matched to them by orthology.
Only part of this genome's gene assignments is listed here. (part 2 of 2)

Further reactions:
- Pyruvate <=> Acetyl-CoA. Pyruvate + CoA + NAD+ <=> Acetyl-CoA + CO2 + NADH + H+ (R00209, EC 1.2.1.104). Catalysed by pyruvate dehydrogenase E1 component: aceE (AT03_18065); dihydrolipoyl dehydrogenase: AT03_01505, AT03_18055; pyruvate dehydrogenase E2 component (dihydrolipoyllysine-residue acetyltransferase): aceF (AT03_18060).
- Pyruvate <=> Acetyl-CoA. Acetyl-CoA + Formate <=> CoA + Pyruvate (R00212, EC 2.3.1.54). Catalysed by formate C-acetyltransferase: AT03_08255, AT03_21320.
- Pyruvate + Succinate semialdehyde <=> 2,4-Dihydroxyhept-2-enedioate. Succinate semialdehyde + Pyruvate <=> 2,4-Dihydroxyhept-2-enedioate (R01647, EC 4.1.2.52). Catalysed by 4-hydroxy-2-oxoheptanedioate aldolase: AT03_16945.
- Succinate semialdehyde <=> Succinate. Succinate semialdehyde + NAD+ + H2O <=> Succinate + NADH + H+ (R00713, EC 1.2.1.16). Catalysed by succinate-semialdehyde dehydrogenase / glutarate-semialdehyde dehydrogenase: AT03_06170, gabD.
- Succinate semialdehyde <=> Succinate. Succinate semialdehyde + NADP+ + H2O <=> Succinate + NADPH + H+ (R00714, EC 1.2.1.16, 1.2.1.79). Catalysed by succinate-semialdehyde dehydrogenase / glutarate-semialdehyde dehydrogenase: AT03_06170, gabD.
- (S)-3-Hydroxybutanoyl-CoA <=> Acetoacetyl-CoA. (S)-3-Hydroxybutanoyl-CoA + NADP+ <=> Acetoacetyl-CoA + NADPH + H+ (R01976, EC 1.1.1.157). Catalysed by 3-hydroxybutyryl-CoA dehydrogenase: AT03_06000.
- L-Glutamate <=> L-Glutamine. 2 L-Glutamate + NADP+ <=> L-Glutamine + 2-Oxoglutarate + NADPH + H+ (R00114, EC 1.4.1.13). Catalysed by glutamate synthase (NADPH) large chain: gltB.
- 2-Oxoglutarate <=> Succinyl-CoA. 2-Oxoglutarate + CoA + NAD+ <=> Succinyl-CoA + CO2 + NADH + H+ (R08549, EC 1.2.1.105). Catalysed by 2-oxoglutarate dehydrogenase E1 component: AT03_06870; dihydrolipoyl dehydrogenase: AT03_01505, AT03_18055; 2-oxoglutarate dehydrogenase E2 component (dihydrolipoamide succinyltransferase): AT03_06875.
- L-Glutamate <=> 4-Aminobutanoate. L-Glutamate <=> 4-Aminobutanoate + CO2 (R00261, EC 4.1.1.15). Catalysed by glutamate decarboxylase: AT03_19075.
- 4-Aminobutanoate <=> Succinate semialdehyde. 4-Aminobutanoate + 2-Oxoglutarate <=> Succinate semialdehyde + L-Glutamate (R01648, EC 2.6.1.19). Catalysed by 4-aminobutyrate aminotransferase / (S)-3-amino-2-methylpropionate transaminase / 5-aminovalerate transaminase: AT03_07555, AT03_18545.
- L-Glutamate <=> L-Glutamyl-tRNA(Glu). tRNA(Glu) + L-Glutamate + ATP <=> L-Glutamyl-tRNA(Glu) + Diphosphate + AMP (R05578, EC 6.1.1.17). Catalysed by glutamyl-tRNA synthetase: gltX (AT03_07305).
- L-Glutamyl-tRNA(Glu) <=> (S)-4-Amino-5-oxopentanoate. L-Glutamyl-tRNA(Glu) + NADPH + H+ <=> (S)-4-Amino-5-oxopentanoate + tRNA(Glu) + NADP+ (R04109, EC 1.2.1.70). Catalysed by glutamyl-tRNA reductase: hemA (AT03_09560).
- Porphobilinogen <=> Hydroxymethylbilane. 4 Porphobilinogen + H2O <=> Hydroxymethylbilane + 4 Ammonia (R00084, EC 2.5.1.61). Catalysed by hydroxymethylbilane synthase: hemC (AT03_01795).
- Hydroxymethylbilane <=> Uroporphyrinogen III. Hydroxymethylbilane <=> Uroporphyrinogen III + H2O (R03165, EC 4.2.1.75). Catalysed by uroporphyrinogen-III synthase: hemD (AT03_01790).
- Uroporphyrinogen III <=> Precorrin 2. 2 S-Adenosyl-L-methionine + Uroporphyrinogen III <=> 2 S-Adenosyl-L-homocysteine + Precorrin 2 (R03194, EC 2.1.1.107). Catalysed by uroporphyrin-III C-methyltransferase / precorrin-2 dehydrogenase / sirohydrochlorin ferrochelatase: cysG (AT03_20530); uroporphyrin-III C-methyltransferase: AT03_08675.
- Precorrin 2 <=> Sirohydrochlorin. Precorrin 2 + NAD+ <=> Sirohydrochlorin + NADH + H+ (R03947, EC 1.3.1.76). Catalysed by uroporphyrin-III C-methyltransferase / precorrin-2 dehydrogenase / sirohydrochlorin ferrochelatase: cysG.
- Isocitrate <=> Glyoxylate. Isocitrate <=> Succinate + Glyoxylate (R00479, EC 4.1.3.1). Catalysed by isocitrate/methylisocitrate lyase: AT03_20050.
- 3-Phospho-D-glycerate <=> 3-Phosphonooxypyruvate. 3-Phospho-D-glycerate + NAD+ <=> 3-Phosphonooxypyruvate + NADH + H+ (R01513, EC 1.1.1.95). Catalysed by D-3-phosphoglycerate dehydrogenase / 2-oxoglutarate reductase: AT03_04345.
- Glycerone phosphate <=> Methylglyoxal. Glycerone phosphate <=> Methylglyoxal + Orthophosphate (R01016, EC 4.2.3.3). Catalysed by methylglyoxal synthase: AT03_08550.
- D-Ribose 5-phosphate <=> 5-Phospho-alpha-D-ribose 1-diphosphate. ATP + D-Ribose 5-phosphate <=> AMP + 5-Phospho-alpha-D-ribose 1-diphosphate (R01049, EC 2.7.6.1). Catalysed by ribose-phosphate pyrophosphokinase: AT03_09545.
- L-Serine <=> O-Acetyl-L-serine. L-Serine + Acetyl-CoA <=> O-Acetyl-L-serine + CoA (R00586, EC 2.3.1.30). Catalysed by serine O-acetyltransferase: cysE (AT03_01325).
- Hydrogen sulfide + O-Acetyl-L-serine <=> Acetate + L-Cysteine. O-Acetyl-L-serine + Hydrogen sulfide <=> L-Cysteine + Acetate (R00897, EC 2.5.1.47). Catalysed by cysteine synthase: AT03_07220, AT03_16550.
- L-Serine <=> 5,10-Methylenetetrahydromethanopterin. L-Serine + 5,6,7,8-Tetrahydromethanopterin <=> 5,10-Methylenetetrahydromethanopterin + Glycine + H2O (R09099, EC 2.1.2.1). Catalysed by glycine hydroxymethyltransferase: AT03_05290.
- 2-Phospho-D-glycerate <=> 3-Phospho-D-glycerate (R01518, EC 5.4.2.11, 5.4.2.12). Catalysed by 2,3-bisphosphoglycerate-dependent phosphoglycerate mutase: gpmA (AT03_07000); 2,3-bisphosphoglycerate-independent phosphoglycerate mutase: AT03_01300; 2,3-bisphosphoglycerate-dependent phosphoglycerate mutase: AT03_18705.
- alpha-D-Glucose 6-phosphate <=> beta-D-Fructose 6-phosphate (R02740, EC 5.3.1.9). Catalysed by glucose-6-phosphate isomerase: pgi.
- Formate <=> CO2. Formate + NAD+ <=> H+ + CO2 + NADH (R00519, EC 1.17.1.9). Catalysed by formate dehydrogenase major subunit: AT03_20950, AT03_20955; formate dehydrogenase iron-sulfur subunit: AT03_20960; formate dehydrogenase subunit gamma: AT03_20965.
- S-(Hydroxymethyl)glutathione <=> S-Formylglutathione. S-(Hydroxymethyl)glutathione + NAD+ <=> S-Formylglutathione + NADH + H+ (R06983, EC 1.1.1.284). Catalysed by S-(hydroxymethyl)glutathione dehydrogenase / alcohol dehydrogenase: AT03_07445.
- S-Formylglutathione <=> Formate. S-Formylglutathione + H2O <=> Formate + Glutathione (R00527, EC 3.1.2.12). Catalysed by S-formylglutathione hydrolase: AT03_07440.
- D-Gluconic acid <=> 6-Phospho-D-gluconate. ATP + D-Gluconic acid <=> ADP + 6-Phospho-D-gluconate (R01737, EC 2.7.1.12). Catalysed by gluconokinase: gntK (AT03_01910), gntK (AT03_12870).
- D-Gluconic acid <=> 2-Keto-D-gluconic acid. D-Gluconic acid + NADP+ <=> 2-Keto-D-gluconic acid + NADPH + H+ (R01739, EC 1.1.1.215). Catalysed by glyoxylate/hydroxypyruvate/2-ketogluconate reductase: AT03_00365, AT03_00395.
- D-Gluconic acid <=> 2-Keto-D-gluconic acid. D-Gluconic acid + FAD <=> 2-Keto-D-gluconic acid + FADH2 (R01741, EC 1.1.99.3). Catalysed by gluconate 2-dehydrogenase alpha chain: AT03_12610.
- 2-Oxohept-3-enedioate <=> 2,4-Dihydroxyhept-2-enedioate. 2-Oxohept-3-enedioate + H2O <=> 2,4-Dihydroxyhept-2-enedioate (R04132, EC 4.2.1.-). Catalysed by 2-oxo-hept-3-ene-1,7-dioate hydratase: AT03_16940.
- 3-Hydroxypimeloyl-CoA <=> 3-Oxopimeloyl-CoA. 3-Hydroxypimeloyl-CoA + NAD+ <=> 3-Oxopimeloyl-CoA + NADH + H+ (R05305, EC 1.1.1.35). Catalysed by 3-hydroxyacyl-CoA dehydrogenase / enoyl-CoA hydratase / 3-hydroxybutyryl-CoA epimerase: fadJ; 3-hydroxyacyl-CoA dehydrogenase / enoyl-CoA hydratase / 3-hydroxybutyryl-CoA epimerase / enoyl-CoA isomerase: fadB.
- 3-Oxopimeloyl-CoA <=> Glutaryl-CoA. 3-Oxopimeloyl-CoA + CoA <=> Glutaryl-CoA + Acetyl-CoA (R05586, EC 2.3.1.16). Catalysed by acetyl-CoA acyltransferase: fadA, AT03_15070.
- Xanthine <=> Urate. Xanthine + NAD+ + H2O <=> Urate + NADH + H+ (R02103, EC 1.17.1.4). Catalysed by xanthine dehydrogenase molybdenum-binding subunit: AT03_18435; xanthine dehydrogenase iron-sulfur-binding subunit: AT03_18445.
- 5-Hydroxyisourate <=> 5-Hydroxy-2-oxo-4-ureido-2,5-dihydro-1H-imidazole-5-carboxylate. 5-Hydroxyisourate + H2O <=> 5-Hydroxy-2-oxo-4-ureido-2,5-dihydro-1H-imidazole-5-carboxylate (R06601, EC 3.5.2.17). Catalysed by 5-hydroxyisourate hydrolase: AT03_06260.
- Ammonia <=> L-Glutamine. ATP + L-Glutamate + Ammonia <=> ADP + Orthophosphate + L-Glutamine (R00253, EC 6.3.1.2). Catalysed by glutamine synthetase: glnA (AT03_00350).
- O-Succinyl-L-homoserine + Hydrogen sulfide <=> L-Homocysteine + Succinate (R01288, EC 2.5.1.48). Catalysed by cystathionine gamma-synthase: AT03_00030, AT03_21450.
- Thiosulfate <=> Sulfite. Thiosulfate + Cyanide ion <=> Sulfite + Thiocyanate (R01931, EC 2.8.1.1). Catalysed by thiosulfate/3-mercaptopyruvate sulfurtransferase: sseA (AT03_10350); thiosulfate sulfurtransferase: glpE (AT03_20795).
- D-Glucose 1-phosphate <=> UDP-glucose. UTP + D-Glucose 1-phosphate <=> Diphosphate + UDP-glucose (R00289, EC 2.7.7.9). Catalysed by UTP--glucose-1-phosphate uridylyltransferase: AT03_04545, AT03_10125, AT03_13915.
- UDP-glucose <=> UDP-glucuronate. UDP-glucose + H2O + 2 NAD+ <=> UDP-glucuronate + 2 NADH + 2 H+ (R00286, EC 1.1.1.22). Catalysed by UDPglucose 6-dehydrogenase: AT03_13910.
- O-Phospho-L-serine <=> L-Serine. O-Phospho-L-serine + H2O <=> L-Serine + Orthophosphate (R00582, EC 3.1.3.3). Catalysed by phosphoserine phosphatase: serB (AT03_18760).
- Ethanol <=> Acetaldehyde. Ethanol + NADP+ <=> Acetaldehyde + NADPH + H+ (R00746, EC 1.1.1.2). Catalysed by alcohol/geraniol dehydrogenase (NADP+): AT03_17035.
- Ethanol <=> Acetaldehyde. Ethanol + NAD+ <=> Acetaldehyde + NADH + H+ (R00754, EC 1.1.1.1). Catalysed by S-(hydroxymethyl)glutathione dehydrogenase / alcohol dehydrogenase: AT03_07445; alcohol dehydrogenase: AT03_09375; acetaldehyde dehydrogenase / alcohol dehydrogenase: AT03_10140; alcohol dehydrogenase: AT03_06310, AT03_17315.
- D-Fructose 1-phosphate <=> Glycerone phosphate. D-Fructose 1-phosphate <=> Glycerone phosphate + D-Glyceraldehyde (R02568, EC 4.1.2.13). Catalysed by fructose-bisphosphate aldolase, class II: AT03_04315; fructose-bisphosphate aldolase, class I: AT03_16170.
- D-Glucose 1-phosphate <=> alpha-D-Glucose. D-Glucose 1-phosphate + H2O <=> alpha-D-Glucose + Orthophosphate (R00947, EC 3.1.3.10). Catalysed by glucose-1-phosphatase: AT03_19870; glucose-1-phosphatase: AT03_00335.
- alpha-D-Glucose <=> beta-D-Glucose (R01602, EC 5.1.3.3). Catalysed by aldose 1-epimerase: AT03_05280, galM (AT03_15765).
- beta-D-Glucose <=> beta-D-Glucose 6-phosphate. ATP + beta-D-Glucose <=> ADP + beta-D-Glucose 6-phosphate (R01600, EC 2.7.1.2). Catalysed by glucokinase: glk (AT03_07380).
- alpha-D-Glucose <=> alpha-D-Glucose 6-phosphate. ATP + alpha-D-Glucose <=> ADP + alpha-D-Glucose 6-phosphate (R01786, EC 2.7.1.2). Catalysed by glucokinase: glk.
- D-Glucose 1-phosphate <=> alpha-D-Glucose 6-phosphate (R00959, EC 5.4.2.2). Catalysed by phosphoglucomutase: AT03_06735.
- Butanal <=> Butanoyl-CoA. Butanal + CoA + NAD+ <=> Butanoyl-CoA + NADH + H+ (R01172, EC 1.2.1.10). Catalysed by acetaldehyde dehydrogenase / alcohol dehydrogenase: AT03_10140.
- L-Homoserine <=> L-Aspartate 4-semialdehyde. L-Homoserine + NAD+ <=> L-Aspartate 4-semialdehyde + NADH + H+ (R01773, EC 1.1.1.3). Catalysed by bifunctional aspartokinase / homoserine dehydrogenase 1: thrA; bifunctional aspartokinase / homoserine dehydrogenase 2: metL.
- L-Homoserine <=> L-Aspartate 4-semialdehyde. L-Homoserine + NADP+ <=> L-Aspartate 4-semialdehyde + NADPH + H+ (R01775, EC 1.1.1.3). Catalysed by bifunctional aspartokinase / homoserine dehydrogenase 1: thrA; bifunctional aspartokinase / homoserine dehydrogenase 2: metL.
- L-Homoserine <=> O-Succinyl-L-homoserine. Succinyl-CoA + L-Homoserine <=> CoA + O-Succinyl-L-homoserine (R01777, EC 2.3.1.46). Catalysed by homoserine O-succinyltransferase/O-acetyltransferase: AT03_20060.
- L-Rhamnose <=> L-Rhamnulose (R02437, EC 5.3.1.14). Catalysed by L-rhamnose isomerase: AT03_06320.
- L-Rhamnulose <=> L-Rhamnulose 1-phosphate. ATP + L-Rhamnulose <=> ADP + L-Rhamnulose 1-phosphate (R03014, EC 2.7.1.5). Catalysed by rhamnulokinase: AT03_06325.
- L-Rhamnulose 1-phosphate <=> (S)-Lactaldehyde + Glycerone phosphate. L-Rhamnulose 1-phosphate <=> Glycerone phosphate + (S)-Lactaldehyde (R02263, EC 4.1.2.19). Catalysed by rhamnulose-1-phosphate aldolase: AT03_06315.
- Trimethylamine N-oxide <=> Trimethylamine. Trimethylamine + 2 Ferricytochrome c + H2O <=> Trimethylamine N-oxide + 2 Ferrocytochrome c + 2 H+ (R02560, EC 1.7.2.3). Catalysed by trimethylamine-N-oxide reductase (cytochrome c): AT03_19430; trimethylamine-N-oxide reductase (cytochrome c): AT03_07725.
- 4-Hydroxyphenylacetate <=> 3,4-Dihydroxyphenylacetate. 4-Hydroxyphenylacetate + Oxygen + NADH + H+ <=> 3,4-Dihydroxyphenylacetate + NAD+ + H2O (R02698, EC 1.14.14.9). Catalysed by 4-hydroxyphenylacetate 3-monooxygenase: AT03_16960; flavin reductase (NADH): hpaC (AT03_16965).
- LL-2,6-Diaminoheptanedioate <=> meso-2,6-Diaminoheptanedioate (R02735, EC 5.1.1.7). Catalysed by diaminopimelate epimerase: dapF (AT03_01815).
- meso-2,6-Diaminoheptanedioate <=> L-Lysine. meso-2,6-Diaminoheptanedioate <=> L-Lysine + CO2 (R00451, EC 4.1.1.20). Catalysed by diaminopimelate decarboxylase: AT03_04600.
- L-Fucose <=> L-Fuculose (R03163, EC 5.3.1.25, 5.3.1.3). Catalysed by L-fucose/D-arabinose isomerase: fucI (AT03_02805).
- L-Fuculose <=> L-Fuculose 1-phosphate. ATP + L-Fuculose <=> ADP + L-Fuculose 1-phosphate (R03241, EC 2.7.1.51). Catalysed by L-fuculokinase: AT03_02800.
- L-Fuculose 1-phosphate <=> (S)-Lactaldehyde + Glycerone phosphate. L-Fuculose 1-phosphate <=> Glycerone phosphate + (S)-Lactaldehyde (R02262, EC 4.1.2.17). Catalysed by L-fuculose-phosphate aldolase: AT03_02815.
- D-Fructose <=> D-Fructose 1-phosphate. Protein N(pi)-phospho-L-histidine + D-Fructose <=> Protein histidine + D-Fructose 1-phosphate (R03232, EC 2.7.1.202). Catalysed by fructose PTS system EIIBC or EIIC component: AT03_14055.
- D-Allose 6-phosphate <=> D-Allulose 6-phosphate (R09030, EC 5.3.1.6). Catalysed by ribose 5-phosphate isomerase B: AT03_15540.
- Geraniol <=> Geranial. Geraniol + NADP+ <=> Geranial + NADPH + H+ (R03581, EC 1.1.1.183). Catalysed by alcohol/geraniol dehydrogenase (NADP+): AT03_17035.
- 7-Methyl-3-oxo-6-octenoyl-CoA <=> 5-Methylhex-4-enoyl-CoA + Acetyl-CoA. 7-Methyl-3-oxo-6-octenoyl-CoA + CoA <=> 5-Methylhex-4-enoyl-CoA + Acetyl-CoA (R08091, EC 2.3.1.16). Catalysed by acetyl-CoA acyltransferase: fadA, AT03_15070.
- (2E)-5-Methylhexa-2,4-dienoyl-CoA <=> 3-Hydroxy-5-methylhex-4-enoyl-CoA. (2E)-5-Methylhexa-2,4-dienoyl-CoA + H2O <=> 3-Hydroxy-5-methylhex-4-enoyl-CoA (R08093, EC 4.2.1.17). Catalysed by enoyl-CoA hydratase: AT03_06010; 3-hydroxyacyl-CoA dehydrogenase / enoyl-CoA hydratase / 3-hydroxybutyryl-CoA epimerase: fadJ; 3-hydroxyacyl-CoA dehydrogenase / enoyl-CoA hydratase / 3-hydroxybutyryl-CoA epimerase / enoyl-CoA isomerase: fadB.
- 3-Hydroxy-5-methylhex-4-enoyl-CoA <=> 5-Methyl-3-oxo-4-hexenoyl-CoA. 3-Hydroxy-5-methylhex-4-enoyl-CoA + NAD+ <=> 5-Methyl-3-oxo-4-hexenoyl-CoA + NADH + H+ (R08094, EC 1.1.1.35). Catalysed by 3-hydroxyacyl-CoA dehydrogenase / enoyl-CoA hydratase / 3-hydroxybutyryl-CoA epimerase: fadJ; 3-hydroxyacyl-CoA dehydrogenase / enoyl-CoA hydratase / 3-hydroxybutyryl-CoA epimerase / enoyl-CoA isomerase: fadB.
- 5-Methyl-3-oxo-4-hexenoyl-CoA <=> 3-Methylcrotonyl-CoA. 5-Methyl-3-oxo-4-hexenoyl-CoA + CoA <=> 3-Methylcrotonyl-CoA + Acetyl-CoA (R08095, EC 2.3.1.16). Catalysed by acetyl-CoA acyltransferase: fadA, AT03_15070.
- O-Phospho-L-serine <=> 3-Phosphonooxypyruvate. O-Phospho-L-serine + 2-Oxoglutarate <=> 3-Phosphonooxypyruvate + L-Glutamate (R04173, EC 2.6.1.52). Catalysed by phosphoserine aminotransferase: AT03_08280.
- Protoanemonin <=> cis-Acetylacrylate. Protoanemonin + H2O <=> cis-Acetylacrylate (R05510, EC 3.1.1.45). Catalysed by carboxymethylenebutenolidase: AT03_02025.
- 2,3,4,5-Tetrahydrodipicolinate <=> N-Succinyl-2-L-amino-6-oxoheptanedioate. Succinyl-CoA + 2,3,4,5-Tetrahydrodipicolinate + H2O <=> CoA + N-Succinyl-2-L-amino-6-oxoheptanedioate (R04365, EC 2.3.1.117). Catalysed by 2,3,4,5-tetrahydropyridine-2,6-dicarboxylate N-succinyltransferase: dapD (AT03_17485).
- N-Succinyl-LL-2,6-diaminoheptanedioate <=> N-Succinyl-2-L-amino-6-oxoheptanedioate. N-Succinyl-LL-2,6-diaminoheptanedioate + 2-Oxoglutarate <=> N-Succinyl-2-L-amino-6-oxoheptanedioate + L-Glutamate (R04475, EC 2.6.1.17). Catalysed by acetylornithine/N-succinyldiaminopimelate aminotransferase: argD (AT03_20470).
- cis-4-Carboxymethylenebut-2-en-4-olide <=> 2-Maleylacetate. cis-4-Carboxymethylenebut-2-en-4-olide + H2O <=> 2-Maleylacetate (R03893, EC 3.1.1.45). Catalysed by carboxymethylenebutenolidase: AT03_02025.
- Chloroacetaldehyde <=> Chloroacetic acid. Chloroacetaldehyde + NAD+ + H2O <=> Chloroacetic acid + NADH + H+ (R05286, EC 1.2.1.3). Catalysed by aldehyde dehydrogenase (NAD+): AT03_02870.
- trans-3-Chloro-2-propene-1-ol <=> trans-3-Chloroallyl aldehyde. trans-3-Chloro-2-propene-1-ol + NAD+ <=> trans-3-Chloroallyl aldehyde + NADH + H+ (R05233, EC 1.1.1.1). Catalysed by S-(hydroxymethyl)glutathione dehydrogenase / alcohol dehydrogenase: AT03_07445; acetaldehyde dehydrogenase / alcohol dehydrogenase: AT03_10140; alcohol dehydrogenase: AT03_06310, AT03_17315.
- trans-3-Chloroallyl aldehyde <=> trans-3-Chloroacrylic acid. trans-3-Chloroallyl aldehyde + H2O <=> trans-3-Chloroacrylic acid + 2 H+ (R05237, EC 1.2.1.3). Catalysed by aldehyde dehydrogenase (NAD+): AT03_02870.
- cis-3-Chloro-2-propene-1-ol <=> cis-3-Chloroallyl aldehyde. cis-3-Chloro-2-propene-1-ol + NAD+ <=> cis-3-Chloroallyl aldehyde + NADH + H+ (R05234, EC 1.1.1.1). Catalysed by S-(hydroxymethyl)glutathione dehydrogenase / alcohol dehydrogenase: AT03_07445; acetaldehyde dehydrogenase / alcohol dehydrogenase: AT03_10140; alcohol dehydrogenase: AT03_06310, AT03_17315.
- cis-3-Chloroallyl aldehyde <=> cis-3-Chloroacrylic acid. cis-3-Chloroallyl aldehyde + H2O <=> cis-3-Chloroacrylic acid + 2 H+ (R05238, EC 1.2.1.3). Catalysed by aldehyde dehydrogenase (NAD+): AT03_02870.
- Phenylacetaldehyde <=> Phenylacetic acid. Phenylacetaldehyde + NAD+ + H2O <=> Phenylacetic acid + NADH + H+ (R02536, EC 1.2.1.39). Catalysed by phenylacetaldehyde dehydrogenase: AT03_19255.
- Benzoylacetyl-CoA <=> Benzoyl-CoA. Benzoylacetyl-CoA + CoA <=> Benzoyl-CoA + Acetyl-CoA (R05506, EC 2.3.1.16). Catalysed by acetyl-CoA acyltransferase: fadA, AT03_15070.
- Phenylpropanoate <=> trans-Cinnamate. Phenylpropanoate + NAD+ <=> trans-Cinnamate + NADH + H+ (R02252, EC 1.3.1.31). Catalysed by 2-enoate reductase: AT03_03765.
- cis-2-Chloro-4-carboxymethylenebut-2-en-1,4-olide <=> 2-Chloromaleylacetate. cis-2-Chloro-4-carboxymethylenebut-2-en-1,4-olide + H2O <=> 2-Chloromaleylacetate (R05511, EC 3.1.1.45). Catalysed by carboxymethylenebutenolidase: AT03_02025.
- trans-4-Carboxymethylenebut-2-en-4-olide <=> 2-Maleylacetate. trans-4-Carboxymethylenebut-2-en-4-olide + H2O <=> 2-Maleylacetate (R06838, EC 3.1.1.45). Catalysed by carboxymethylenebutenolidase: AT03_02025.
- 2,5-Dichloro-carboxymethylenebut-2-en-4-olide <=> 2,5-Dichloro-4-oxohex-2-enedioate. 2,5-Dichloro-carboxymethylenebut-2-en-4-olide + H2O <=> 2,5-Dichloro-4-oxohex-2-enedioate (R06835, EC 3.1.1.45). Catalysed by carboxymethylenebutenolidase: AT03_02025.
- 1-Hydroxymethylnaphthalene <=> 1-Naphthaldehyde. 1-Hydroxymethylnaphthalene + NAD+ <=> 1-Naphthaldehyde + NADH + H+ (R06917, EC 1.1.1.1). Catalysed by S-(hydroxymethyl)glutathione dehydrogenase / alcohol dehydrogenase: AT03_07445; acetaldehyde dehydrogenase / alcohol dehydrogenase: AT03_10140; alcohol dehydrogenase: AT03_06310, AT03_17315.
- (2-Naphthyl)methanol <=> 2-Naphthaldehyde. (2-Naphthyl)methanol + NAD+ <=> 2-Naphthaldehyde + NADH + H+ (R06927, EC 1.1.1.1). Catalysed by S-(hydroxymethyl)glutathione dehydrogenase / alcohol dehydrogenase: AT03_07445; acetaldehyde dehydrogenase / alcohol dehydrogenase: AT03_10140; alcohol dehydrogenase: AT03_06310, AT03_17315.
- 2,4-Diamino-6-nitrotoluene <=> 2,4-Diamino-6-hydroxylaminotoluene (R08034, EC 1.12.99.6). Catalysed by hydrogenase small subunit: AT03_14615.
- Nerol <=> cis-Citral. Nerol + NADP+ <=> cis-Citral + NADPH + H+ (R08083, EC 1.1.1.183). Catalysed by alcohol/geraniol dehydrogenase (NADP+): AT03_17035.
- 5-Fluoromuconolactone <=> 2-Maleylacetate. 5-Fluoromuconolactone + H2O <=> 2-Maleylacetate + Hydrofluoric acid (R08120, EC 3.1.1.45). Catalysed by carboxymethylenebutenolidase: AT03_02025.
- 4-Fluoromuconolactone <=> 2-Maleylacetate. 4-Fluoromuconolactone + H2O <=> 2-Maleylacetate + Hydrofluoric acid (R08121, EC 3.1.1.45). Catalysed by carboxymethylenebutenolidase: AT03_02025.
- 2,3,5-Trichlorodienelactone <=> 2,3,5-Trichloromaleylacetate. 2,3,5-Trichlorodienelactone + H2O <=> 2,3,5-Trichloromaleylacetate (R09136, EC 3.1.1.45). Catalysed by carboxymethylenebutenolidase: AT03_02025.
- 3-Chloro-2-methyldienelactone <=> 3-Chloro-2-methylmaleylacetate. 3-Chloro-2-methyldienelactone + H2O <=> 3-Chloro-2-methylmaleylacetate (R09220, EC 3.1.1.45). Catalysed by carboxymethylenebutenolidase: AT03_02025.
- 2-Chloro-5-methyl-cis-dienelactone <=> 2-Chloro-5-methylmaleylacetate. 2-Chloro-5-methyl-cis-dienelactone + H2O <=> 2-Chloro-5-methylmaleylacetate (R09222, EC 3.1.1.45). Catalysed by carboxymethylenebutenolidase: AT03_02025.
- Ethanol <=> Acetaldehyde. Ethanol + Ubiquinone <=> Acetaldehyde + Ubiquinol (R09479, EC 1.1.5.5). Catalysed by alcohol dehydrogenase (quinone), cytochrome c subunit: AT03_07830, AT03_12615.
- 2-Amino-2-deoxy-D-gluconate <=> D-Glucosaminate-6-phosphate. 2-Amino-2-deoxy-D-gluconate + Protein N(pi)-phospho-L-histidine <=> D-Glucosaminate-6-phosphate + Protein histidine (R10407, EC 2.7.1.203). Catalysed by D-glucosaminate PTS system EIIC component: AT03_07695; D-glucosaminate PTS system EIID component: AT03_07700.
- D-Glucosaminate-6-phosphate <=> 2-Dehydro-3-deoxy-6-phospho-D-gluconate. D-Glucosaminate-6-phosphate <=> 2-Dehydro-3-deoxy-6-phospho-D-gluconate + Ammonia (R10408, EC 4.3.1.29). Catalysed by D-glucosaminate-6-phosphate ammonia-lyase: AT03_07705.
- 3,24-Dioxocholest-4-en-26-oyl-CoA <=> 3-Oxochol-4-en-24-oyl-CoA. 3,24-Dioxocholest-4-en-26-oyl-CoA + CoA <=> 3-Oxochol-4-en-24-oyl-CoA + Propanoyl-CoA (R13467, EC 2.3.1.16). Catalysed by acetyl-CoA acyltransferase: fadA, AT03_15070.
- 3,22-Dioxochol-4-en-24-oyl-CoA <=> 3-Oxopregnene-20-carboxyl-CoA. 3,22-Dioxochol-4-en-24-oyl-CoA + CoA <=> 3-Oxopregnene-20-carboxyl-CoA + Acetyl-CoA (R13471, EC 2.3.1.16). Catalysed by acetyl-CoA acyltransferase: fadA, AT03_15070.
- 3-[(3aS,4S,5R,7aS)-5-Hydroxy-7a-methyl-1-oxooctahydro-1H-inden-4-yl]-3-oxopropanoyl-CoA <=> (3aS,4S,5R,7aS)-5-Hydroxy-7a-methyl-1-oxooctahydro-1H-indene-4-carboxyl-CoA + Acetyl-CoA. 3-[(3aS,4S,5R,7aS)-5-Hydroxy-7a-methyl-1-oxooctahydro-1H-inden-4-yl]-3-oxopropanoyl-CoA + CoA <=> (3aS,4S,5R,7aS)-5-Hydroxy-7a-methyl-1-oxooctahydro-1H-indene-4-carboxyl-CoA + Acetyl-CoA (R13479, EC 2.3.1.16). Catalysed by acetyl-CoA acyltransferase: fadA, AT03_15070.
- 9-Carboxy-6-methyl-3,7-dioxononanoyl-CoA <=> 7-Carboxy-4-methyl-5-oxoheptanoyl-CoA. 9-Carboxy-6-methyl-3,7-dioxononanoyl-CoA + CoA <=> 7-Carboxy-4-methyl-5-oxoheptanoyl-CoA + Acetyl-CoA (R13483, EC 2.3.1.16). Catalysed by acetyl-CoA acyltransferase: fadA, AT03_15070.

Other genes on the map:
- AT03_07730: cytochrome C [K03532]
- AT03_19425: trimethylamine N-oxide reductase cytochrome c-type subunit [K03532]
- AT03_19435: molecular chaperone TorD [K03533]
- AT03_05350: 2Fe-2S ferredoxin [K04755]

This pathway is Microbial metabolism in diverse environments - Hafnia alvei.
KEGG pathway hav01120

Modules complete in this genome:
- Pentose phosphate pathway, non-oxidative phase, fructose-6P => ribose-5P (M00007)
- Entner-Doudoroff pathway, glucose-6P => glyceraldehyde-3P + pyruvate (M00008)
- Assimilatory sulfate reduction, sulfate => H2S (M00176)
- Homoprotocatechuate degradation, homoprotocatechuate => 2-oxohept-3-enedioate (M00533)
- Ascorbate degradation, ascorbate => D-xylulose-5P (M00550)
- Dissimilatory nitrate reduction, nitrate => ammonia (M00530)
- Phosphate acetyltransferase-acetate kinase pathway, acetyl-CoA => acetate (M00579)
- CAM (Crassulacean acid metabolism), dark (M00168)
- Lysine degradation, bacteria, L-lysine => succinate (M00956)

Related pathways:
- Glycolysis / Gluconeogenesis; Citrate cycle (TCA cycle); Pentose phosphate pathway; Fructose and mannose metabolism; Ascorbate and aldarate metabolism; Purine metabolism; Glycine, serine and threonine metabolism; Lysine biosynthesis; Lysine degradation; Tyrosine metabolism; Phenylalanine metabolism; Chlorocyclohexane and chlorobenzene degradation; Benzoate degradation; Fluorobenzoate degradation; Phosphonate and phosphinate metabolism; Inositol phosphate metabolism; Pyruvate metabolism; Toluene degradation; Chloroalkane and chloroalkene degradation; Naphthalene degradation; Aminobenzoate degradation; Glyoxylate and dicarboxylate metabolism; Nitrotoluene degradation; Methane metabolism; Carbon fixation by Calvin cycle; Other carbon fixation pathways; Vitamin B6 metabolism; Nicotinate and nicotinamide metabolism; Limonene degradation; Pinene, camphor and geraniol degradation; Nitrogen metabolism; Sulfur metabolism; Caprolactam degradation
